A KEGG organism pathway
Organism: Synechocystis sp. PCC 7338 (Prokaryotes > Bacteria > Cyanobacteriota > Synechocystis)
Genes are placed on KEGG's reference pathway by orthology. The organism may not use every step.
Only part of this genome's gene assignments is listed here.

Reaction sequence 1 (genes listed for only part of it):
1. L-Aspartate => Iminoaspartate. L-Aspartate + Oxygen <=> Iminoaspartate + Hydrogen peroxide (R00481, EC 1.4.3.16). Catalysed by L-aspartate oxidase: nadB (HTZ78_07985).
2. Iminoaspartate => Quinolinate. Quinolinate + 2 H2O + Orthophosphate <=> Iminoaspartate + Glycerone phosphate (R04292, EC 2.5.1.72). Catalysed by quinolinate synthase: nadA (HTZ78_07880).
3. Quinolinate => Nicotinate D-ribonucleotide. Nicotinate D-ribonucleotide + Diphosphate + CO2 <=> Quinolinate + 5-Phospho-alpha-D-ribose 1-diphosphate (R03348, EC 2.4.2.19). Catalysed by nicotinate-nucleotide pyrophosphorylase (carboxylating): HTZ78_03775.
4. Nicotinate D-ribonucleotide <=> Deamino-NAD+. Reaction R03005.
5. Deamino-NAD+ => NAD+. Reaction R00189 or R00257.

Further reactions:
Succinate semialdehyde => Succinate. Succinate semialdehyde + NAD+ + H2O <=> Succinate + NADH + H+ (R00713, EC 1.2.1.16). Catalysed by succinate-semialdehyde dehydrogenase / glutarate-semialdehyde dehydrogenase: HTZ78_10910.
Succinate semialdehyde => Succinate. Succinate semialdehyde + NADP+ + H2O <=> Succinate + NADPH + H+ (R00714, EC 1.2.1.16, 1.2.1.79). Catalysed by succinate-semialdehyde dehydrogenase / glutarate-semialdehyde dehydrogenase: HTZ78_10910.
Nicotinate D-ribonucleotide => Nicotinate D-ribonucleoside. Nicotinate D-ribonucleotide + H2O <=> Nicotinate D-ribonucleoside + Orthophosphate (R03346, EC 3.1.3.5). Catalysed by 5'/3'-nucleotidase: surE (HTZ78_03465), surE (HTZ78_11650); 5'-nucleotidase / UDP-sugar diphosphatase: HTZ78_16780.
NAD+ <=> NADP+. NADPH + NAD+ + H+ <=> NADP+ + NADH + H+ (R13176, EC 7.1.1.1). Catalysed by proton-translocating NAD(P)+ transhydrogenase subunit alpha: pntA (HTZ78_14035); proton-translocating NAD(P)+ transhydrogenase subunit beta: pntB (HTZ78_14015).
Nicotinamide D-ribonucleotide => Nicotinamide-beta-riboside. Nicotinamide D-ribonucleotide + H2O <=> Nicotinamide-beta-riboside + Orthophosphate (R02323, EC 3.1.3.5). Catalysed by 5'/3'-nucleotidase: surE; 5'-nucleotidase / UDP-sugar diphosphatase: HTZ78_16780.

This pathway is Nicotinate and nicotinamide metabolism - Synechocystis sp. PCC 7338.
KEGG pathway synh00760
Class: Metabolism > Metabolism of cofactors and vitamins
